Cardiolipin Biosynthesis CL(22:5(4Z,7Z,10Z,13Z,16Z)/14:0/22:5(4Z,7Z,10Z,13Z,16Z)/22:5(4Z,7Z,10Z,13Z,16Z)) (SMP0308433)

Organism: Mus musculus
Category: Metabolite Pathway / Metabolic

Description:
Cardiolipin (CL) is an important component of the inner mitochondrial membrane where it constitutes about 20% of the total lipid composition. It is essential for the optimal function of numerous enzymes that are involved in mitochondrial energy metabolism (Wikipedia). Cardiolipin biosynthesis occurs mainly in the mitochondria, but there also exists an alternative synthesis route for CDP-diacylglycerol that takes place in the endoplasmic reticulum. This second route may supplement this pathway. All membrane-localized enzymes are coloured dark green in the image. First, dihydroxyacetone phosphate (or glycerone phosphate) from glycolysis is used by the cytosolic enzyme glycerol-3-phosphate dehydrogenase [NAD(+)] to synthesize sn-glycerol 3-phosphate. Second, the mitochondrial outer membrane enzyme glycerol-3-phosphate acyltransferase esterifies an acyl-group to the sn-1 position of sn-glycerol 3-phosphate to form 1-acyl-sn-glycerol 3-phosphate (lysophosphatidic acid or LPA). Third, the enzyme 1-acyl-sn-glycerol-3-phosphate acyltransferase converts LPA into phosphatidic acid (PA or 1,2-diacyl-sn-glycerol 3-phosphate) by esterifying an acyl-group to the sn-2 position of the glycerol backbone. PA is then transferred to the inner mitochondrial membrane to continue cardiolipin synthesis. Fourth, magnesium-dependent phosphatidate cytidylyltransferase catalyzes the conversion of PA into CDP-diacylglycerol. Fifth, CDP-diacylglycerol--glycerol-3-phosphate 3-phosphatidyltransferase synthesizes phosphatidylglycerophosphate (PGP). Sixth, phosphatidylglycerophosphatase and protein-tyrosine phosphatase dephosphorylates PGP to form phosphatidylglycerol (PG). Last, cardiolipin synthase catalyzes the synthesis of cardiolipin by transferring a phosphatidyl group from a second CDP-diacylglycerol to PG. It requires a divalent metal cation cofactor.

References:
PMID 3027100, PMID 3755721, PMID 3015943, PMID 1721057, PMID 16682971, PMID 16141072